One subsystem of Lactobacillus salivarius strain CCuG2753OB (Tjmoutinho/Lactobacillus), a genome-scale metabolic model of Ligilactobacillus salivarius: 18 reactions and 5 genes.
The model file names no subsystems; reactions are grouped by the subsystem or pathway that their identifiers have in BiGG, VMH, KEGG or MetaCyc, so a group may be only a fragment of its pathway.

1. Dodecanoyl-[acyl-carrier protein]:malonyl-CoA C-acyltransferase(decarboxylating, oxoacyl- and enoyl-reducing), EC 1.3.1.9, 2.3.1.86
   NADH + 2 H+ + (2E)-Dodecenoyl-[acp] → NAD + Dodecanoyl-ACP  (cytosol)
   Genes: 1624__SBML_DOTBSBML_DOT__peg_._1052

2. dodecanoyl-[acyl-carrier-protein]:malonyl-[acyl-carrier-protein] C-acyltransferase (decarboxylating), EC 2.3.1.179, 2.3.1.180, 2.3.1.41
   Dodecanoyl-ACP + Malonyl-acyl-carrierprotein- → CO2 + 3-oxotetradecanoyl-acp + ACP  (cytosol)
   Genes: (1624__SBML_DOTBSBML_DOT__peg_._1042 or 1624__SBML_DOTBSBML_DOT__peg_._1764) and 1624__SBML_DOTBSBML_DOT__peg_._1046

3. [Acyl-carrier-protein] acetyltransferase
   CoA + H+ + hexadecanoyl-acp ⇌ Palmitoyl-CoA + ACP  (cytosol)
   Genes: 1624__SBML_DOTBSBML_DOT__peg_._1044

4. Malonyl-CoA:[acyl-carrier-protein] S-malonyltransferase, EC 2.3.1.39, 2.3.1.85, 2.3.1.86
   H+ + Malonyl-CoA + ACP ⇌ CoA + Malonyl-acyl-carrierprotein-  (cytosol)
   Genes: 1624__SBML_DOTBSBML_DOT__peg_._1044

5. butyryl-[acyl-carrier protein]:malonyl-[acyl-carrier-protein] C-acyltransferase (decarboxylating), EC 2.3.1.179, 2.3.1.180, 2.3.1.41
   Butyryl-ACP + Malonyl-acyl-carrierprotein- → CO2 + 3-Oxohexanoyl-[acp] + ACP  (cytosol)
   Genes: (1624__SBML_DOTBSBML_DOT__peg_._1042 or 1624__SBML_DOTBSBML_DOT__peg_._1764) and 1624__SBML_DOTBSBML_DOT__peg_._1046

6. acetyl-CoA:[acyl-carrier-protein] S-acetyltransferase, EC 2.3.1.179, 2.3.1.180, 2.3.1.38
   Acetyl-CoA + ACP ⇌ CoA + Acetyl-ACP  (cytosol)
   Genes: (1624__SBML_DOTBSBML_DOT__peg_._1042 or 1624__SBML_DOTBSBML_DOT__peg_._1764) and 1624__SBML_DOTBSBML_DOT__peg_._1046

7. Acyl-[acyl-carrier-protein]:malonyl-[acyl-carrier-protein] C-acyltransferase (decarboxylating), EC 2.3.1.179, 2.3.1.180, 2.3.1.41
   Malonyl-acyl-carrierprotein- + Acetyl-ACP → CO2 + Acetoacetyl-ACP + ACP  (cytosol)
   Genes: (1624__SBML_DOTBSBML_DOT__peg_._1042 or 1624__SBML_DOTBSBML_DOT__peg_._1764) and 1624__SBML_DOTBSBML_DOT__peg_._1046

8. hexanoyl-[acyl-carrier protein]:malonyl-[acyl-carrier-protein] C-acyltransferase (decarboxylating), EC 2.3.1.179, 2.3.1.180, 2.3.1.41
   H+ + Hexanoyl-ACP + Malonyl-acyl-carrierprotein- → CO2 + 3-oxooctanoyl-acp + ACP  (cytosol)
   Genes: (1624__SBML_DOTBSBML_DOT__peg_._1042 or 1624__SBML_DOTBSBML_DOT__peg_._1764) and 1624__SBML_DOTBSBML_DOT__peg_._1046

9. Decanoyl-[acyl-carrier protein]:malonyl-[acyl-carrier-protein] C-acyltransferase (decarboxylating), EC 2.3.1.179, 2.3.1.180, 2.3.1.41
   Decanoyl-ACP + Malonyl-acyl-carrierprotein- → CO2 + 3-oxododecanoyl-acp + ACP  (cytosol)
   Genes: (1624__SBML_DOTBSBML_DOT__peg_._1042 or 1624__SBML_DOTBSBML_DOT__peg_._1764) and 1624__SBML_DOTBSBML_DOT__peg_._1046

10. Tetradecanoyl-[acyl-carrier protein]:malonyl-[acyl-carrier-protein] C-acyltransferase (decarboxylating), EC 2.3.1.179, 2.3.1.180, 2.3.1.41
   Myristoyl-ACP + Malonyl-acyl-carrierprotein- → CO2 + 3-oxohexadecanoyl-acp + ACP  (cytosol)
   Genes: (1624__SBML_DOTBSBML_DOT__peg_._1042 or 1624__SBML_DOTBSBML_DOT__peg_._1764) and 1624__SBML_DOTBSBML_DOT__peg_._1046

11. Octanoyl-[acyl-carrier protein]:malonyl-[acyl-carrier-protein] C-acyltransferase (decarboxylating), EC 2.3.1.179, 2.3.1.180, 2.3.1.41
   Octanoyl-ACP + Malonyl-acyl-carrierprotein- → CO2 + 3-oxodecanoyl-acp + ACP  (cytosol)
   Genes: (1624__SBML_DOTBSBML_DOT__peg_._1042 or 1624__SBML_DOTBSBML_DOT__peg_._1764) and 1624__SBML_DOTBSBML_DOT__peg_._1046

12. Decanoyl-[acyl-carrier protein]:malonyl-CoA C-acyltransferase(decarboxylating, oxoacyl- and enoyl-reducing), EC 1.3.1.9, 2.3.1.86
   NADH + 2 H+ + (2E)-Decenoyl-[acp] → NAD + Decanoyl-ACP  (cytosol)
   Genes: 1624__SBML_DOTBSBML_DOT__peg_._1052

13. Butyryl-[acyl-carrier protein]:malonyl-CoA C-acyltransferase(decarboxylating, oxoacyl- and enoyl-reducing), EC 1.3.1.9, 2.3.1.86
   NADH + 2 H+ + But-2-enoyl-[acyl-carrier protein] → NAD + Butyryl-ACP  (cytosol)
   Genes: 1624__SBML_DOTBSBML_DOT__peg_._1052

14. rxn07579, EC 1.3.1.-, 1.3.1.9
   NADH + H+ + (2E)-Octadecenoyl-[acp] ⇌ NAD + Stearoyl-[acyl-carrier protein]  (cytosol)
   Genes: 1624__SBML_DOTBSBML_DOT__peg_._1052

15. Octanoyl-[acyl-carrier protein]:malonyl-CoA C-acyltransferase(decarboxylating, oxoacyl- and enoyl-reducing), EC 1.3.1.9, 2.3.1.86
   NADH + H+ + (2E)-Octenoyl-[acp] → NAD + Octanoyl-ACP  (cytosol)
   Genes: 1624__SBML_DOTBSBML_DOT__peg_._1052

16. Hexadecanoyl-[acyl-carrier protein]:malonyl-CoA C-acyltransferase(decarboxylating, oxoacyl- and enoyl-reducing), EC 1.3.1.9, 2.3.1.86
   NADH + H+ + (2E)-Hexadecenoyl-[acp] → NAD + hexadecanoyl-acp  (cytosol)
   Genes: 1624__SBML_DOTBSBML_DOT__peg_._1052

17. Tetradecanoyl-[acyl-carrier protein]:malonyl-CoA C-acyltransferase(decarboxylating, oxoacyl- and enoyl-reducing), EC 1.3.1.9, 2.3.1.86
   NADH + 2 H+ + (2E)-Tetradecenoyl-[acp] → NAD + Myristoyl-ACP  (cytosol)
   Genes: 1624__SBML_DOTBSBML_DOT__peg_._1052

18. Hexanoyl-[acyl-carrier protein]:malonyl-CoA C-acyltransferase(decarboxylating, oxoacyl- and enoyl-reducing), EC 1.3.1.9, 2.3.1.86
   NADH + H+ + (2E)-Hexenoyl-[acp] → NAD + Hexanoyl-ACP  (cytosol)
   Genes: 1624__SBML_DOTBSBML_DOT__peg_._1052

Genes: 1624__SBML_DOTBSBML_DOT__peg_._1042, 1624__SBML_DOTBSBML_DOT__peg_._1764, 1624__SBML_DOTBSBML_DOT__peg_._1046, 1624__SBML_DOTBSBML_DOT__peg_._1052, 1624__SBML_DOTBSBML_DOT__peg_._1044

Subsystem: Fatty acid biosynthesis